Glycolysis / Gluconeogenesis in an organism or community that the file does not name
Subsystem of GCF_900478325.1 (allons42/eBiota), a genome-scale metabolic model of an organism or community that the file does not name. It holds 17 reactions and 19 genes.
The model file names no subsystems; reactions are grouped by the subsystem or pathway that their identifiers have in BiGG, VMH, KEGG or MetaCyc, so a group may be only a fragment of its pathway.

1. Enolase (ENO), EC 4.2.1.11
   D-Glycerate 2-phosphate ⇌ H2O + Phosphoenolpyruvate  (cytosol)
   Genes: WP_005655903.1

2. Pyruvate kinase (PYK), EC 2.7.1.40
   ADP + H+ + Phosphoenolpyruvate → ATP + Pyruvate  (cytosol)
   Genes: WP_005653307.1

3. Pyruvate dehydrogenase (PDH), EC 2.3.1.12
   CoA + NAD+ + Pyruvate → Acetyl-CoA + CO2 + NADH  (cytosol)
   Genes: WP_005663527.1 and WP_011272712.1 and WP_042593948.1

4. Fructose-bisphosphate aldolase (FBA), EC 4.1.2.13
   D-Fructose 1,6-bisphosphate ⇌ Dihydroxyacetone phosphate + Glyceraldehyde 3-phosphate  (cytosol)
   Genes: WP_105905491.1

5. Triose-phosphate isomerase (TPI), EC 5.3.1.1
   Dihydroxyacetone phosphate ⇌ Glyceraldehyde 3-phosphate  (cytosol)
   Genes: WP_005661219.1

6. Glyceraldehyde-3-phosphate dehydrogenase (GAPD), EC 1.2.1.59
   Glyceraldehyde 3-phosphate + NAD+ + Phosphate ⇌ 3-Phospho-D-glyceroyl phosphate + H+ + NADH  (cytosol)
   Genes: WP_005649897.1

7. Phosphoglycerate kinase (PGK), EC 2.7.2.3
   3-Phospho-D-glycerate + ATP ⇌ 3-Phospho-D-glyceroyl phosphate + ADP  (cytosol)
   Genes: WP_005661004.1

8. Fructose-bisphosphatase (FBP), EC 3.1.3.11
   D-Fructose 1,6-bisphosphate + H2O → D-Fructose 6-phosphate + Phosphate  (cytosol)
   Genes: WP_005660494.1 or WP_005690169.1

9. Glucose-6-phosphate isomerase (PGI), EC 5.3.1.9
   D-Glucose 6-phosphate ⇌ D-Fructose 6-phosphate  (cytosol)
   Genes: WP_105905312.1

10. Hexokinase (D-glucose:ATP) (HEX1), EC 2.7.1.2
   ATP + D-Glucose → ADP + D-Glucose 6-phosphate + H+  (cytosol)

11. Phosphoglycerate mutase (PGM), EC 5.4.2.12
   D-Glycerate 2-phosphate ⇌ 3-Phospho-D-glycerate  (cytosol)
   Genes: WP_005652337.1 or WP_005658421.1

12. 1,4-alpha-glucan branching enzyme (glycogen -> bglycogen) (GLBRAN2), EC 2.4.1.18
   Glycogen → Branching glycogen  (cytosol)
   Genes: WP_105905537.1

13. Glycogen phosphorylase (GLCP2), EC 2.4.1.1
   Branching glycogen + Phosphate → D-Glucose 1-phosphate  (cytosol)
   Genes: WP_038441135.1

14. Glucose-1-phosphate adenylyltransferase (GLGC), EC 2.7.7.27
   ATP + D-Glucose 1-phosphate + H+ → ADPglucose + Diphosphate  (cytosol)
   Genes: WP_105905539.1

15. Glycogen synthase (ADPGlc) (GLCS1), EC 2.4.1.21
   ADPglucose → ADP + Glycogen + H+  (cytosol)
   Genes: WP_005656779.1

16. Glycogen phosphorylase (GLCP)
   Glycogen + Phosphate → D-Glucose 1-phosphate  (cytosol)
   Genes: WP_038441135.1

17. Glycogen debranching enzyme (bglycogen -> glycogen) (GLDBRAN2), EC 2.4.1.18
   Branching glycogen → Glycogen  (cytosol)
   Genes: WP_105905538.1

Genes: WP_005655903.1, WP_105905491.1, WP_005660494.1, WP_005690169.1, WP_005649897.1, WP_105905537.1, WP_038441135.1, WP_005656779.1, WP_105905538.1, WP_105905539.1, WP_005663527.1, WP_011272712.1, WP_042593948.1, WP_105905312.1, WP_005661004.1, WP_005652337.1, WP_005658421.1, WP_005653307.1, WP_005661219.1